Path2Models BMID000000142563: Sesquiterpenoid and triterpenoid biosynthesis
Organism: Staphylococcus warneri (strain SG1)
1 reaction and 1 gene.
The model assigns no subsystems; reactions are grouped by the KEGG pathway of their KEGG reaction, so a group may be only a fragment of its pathway. Arrows are two-way because the pipeline did not curate directions.

1. farnesyl-diphosphate:farnesyl-diphosphate farnesyltransferase, EC 2.5.1.-, 2.5.1.103, 2.5.1.21, 2.5.1.96
   2 Farnesyl diphosphate <=> diphosphate(3-) + presqualene diphosphate  (intracellular)
   Genes: A284_01655